# Fatty acid metabolism - Streptomyces violascens
KEGG pathway svio01212
Organism: Streptomyces violascens (Prokaryotes > Bacteria > Actinomycetota > Streptomyces)
Derived from the reference map by orthology, which does not show that the pathway is active here.
Class: Pathway map

beta-Oxidation (module M00087, complete in this genome):
1. Palmitoyl-CoA => trans-Hexadec-2-enoyl-CoA. Palmitoyl-CoA + FAD <=> trans-Hexadec-2-enoyl-CoA + FADH2 (R01279, EC 1.3.3.6, 1.3.8.7, 1.3.8.8). Catalysed by acyl-CoA oxidase: HWN34_12285, HWN34_28885; acyl-CoA dehydrogenase: HWN34_25925; long-chain-acyl-CoA dehydrogenase: HWN34_02455, HWN34_21270.
2. trans-Hexadec-2-enoyl-CoA <=> (S)-3-Hydroxyhexadecanoyl-CoA. (S)-3-Hydroxyhexadecanoyl-CoA <=> trans-Hexadec-2-enoyl-CoA + H2O (R04738, EC 4.2.1.17). Catalysed by enoyl-CoA hydratase: HWN34_07585; 3-hydroxyacyl-CoA dehydrogenase / enoyl-CoA hydratase / 3-hydroxybutyryl-CoA epimerase: HWN34_02445.
3. (S)-3-Hydroxyhexadecanoyl-CoA <=> 3-Oxopalmitoyl-CoA. (S)-3-Hydroxyhexadecanoyl-CoA + NAD+ <=> 3-Oxopalmitoyl-CoA + NADH + H+ (R04737, EC 1.1.1.35). Catalysed by 3-hydroxyacyl-CoA dehydrogenase / enoyl-CoA hydratase / 3-hydroxybutyryl-CoA epimerase: HWN34_02445.
4. 3-Oxopalmitoyl-CoA <=> Tetradecanoyl-CoA + Acetyl-CoA. Tetradecanoyl-CoA + Acetyl-CoA <=> CoA + 3-Oxopalmitoyl-CoA (R03991, EC 2.3.1.16). Catalysed by acetyl-CoA acyltransferase: HWN34_04515.
5. Tetradecanoyl-CoA => trans-Tetradec-2-enoyl-CoA. Tetradecanoyl-CoA + FAD <=> trans-Tetradec-2-enoyl-CoA + FADH2 (R03990, EC 1.3.3.6, 1.3.8.7, 1.3.8.8). Catalysed by acyl-CoA oxidase: HWN34_12285, HWN34_28885; acyl-CoA dehydrogenase: HWN34_25925; long-chain-acyl-CoA dehydrogenase: HWN34_02455, HWN34_21270.
6. trans-Tetradec-2-enoyl-CoA <=> (S)-3-Hydroxytetradecanoyl-CoA. (S)-3-Hydroxytetradecanoyl-CoA <=> trans-Tetradec-2-enoyl-CoA + H2O (R04740, EC 4.2.1.17). Catalysed by enoyl-CoA hydratase: HWN34_07585; 3-hydroxyacyl-CoA dehydrogenase / enoyl-CoA hydratase / 3-hydroxybutyryl-CoA epimerase: HWN34_02445.
7. (S)-3-Hydroxytetradecanoyl-CoA <=> 3-Oxotetradecanoyl-CoA. (S)-3-Hydroxytetradecanoyl-CoA + NAD+ <=> 3-Oxotetradecanoyl-CoA + NADH (R04739, EC 1.1.1.35). Catalysed by 3-hydroxyacyl-CoA dehydrogenase / enoyl-CoA hydratase / 3-hydroxybutyryl-CoA epimerase: HWN34_02445.
8. 3-Oxotetradecanoyl-CoA <=> Lauroyl-CoA + Acetyl-CoA. Lauroyl-CoA + Acetyl-CoA <=> CoA + 3-Oxotetradecanoyl-CoA (R03858, EC 2.3.1.16). Catalysed by acetyl-CoA acyltransferase: HWN34_04515.
9. Lauroyl-CoA => 2-trans-Dodecenoyl-CoA. Lauroyl-CoA + FAD <=> 2-trans-Dodecenoyl-CoA + FADH2 (R03857, EC 1.3.3.6, 1.3.8.7, 1.3.8.8). Catalysed by acyl-CoA oxidase: HWN34_12285, HWN34_28885; acyl-CoA dehydrogenase: HWN34_25925; long-chain-acyl-CoA dehydrogenase: HWN34_02455, HWN34_21270.
10. 2-trans-Dodecenoyl-CoA <=> (S)-3-Hydroxydodecanoyl-CoA. (S)-3-Hydroxydodecanoyl-CoA <=> 2-trans-Dodecenoyl-CoA + H2O (R04170, EC 4.2.1.17). Catalysed by enoyl-CoA hydratase: HWN34_07585; 3-hydroxyacyl-CoA dehydrogenase / enoyl-CoA hydratase / 3-hydroxybutyryl-CoA epimerase: HWN34_02445.
11. (S)-3-Hydroxydodecanoyl-CoA <=> 3-Oxododecanoyl-CoA. (S)-3-Hydroxydodecanoyl-CoA + NAD+ <=> 3-Oxododecanoyl-CoA + NADH + H+ (R04741, EC 1.1.1.35). Catalysed by 3-hydroxyacyl-CoA dehydrogenase / enoyl-CoA hydratase / 3-hydroxybutyryl-CoA epimerase: HWN34_02445.
12. 3-Oxododecanoyl-CoA <=> Decanoyl-CoA + Acetyl-CoA. Decanoyl-CoA + Acetyl-CoA <=> CoA + 3-Oxododecanoyl-CoA (R04742, EC 2.3.1.16). Catalysed by acetyl-CoA acyltransferase: HWN34_04515.
13. Decanoyl-CoA => trans-Dec-2-enoyl-CoA. Decanoyl-CoA + FAD <=> trans-Dec-2-enoyl-CoA + FADH2 (R04754, EC 1.3.3.6, 1.3.8.7, 1.3.8.8). Catalysed by acyl-CoA oxidase: HWN34_12285, HWN34_28885; acyl-CoA dehydrogenase: HWN34_25925; long-chain-acyl-CoA dehydrogenase: HWN34_02455, HWN34_21270.
14. trans-Dec-2-enoyl-CoA <=> (S)-Hydroxydecanoyl-CoA. (S)-Hydroxydecanoyl-CoA <=> trans-Dec-2-enoyl-CoA + H2O (R04744, EC 4.2.1.17). Catalysed by enoyl-CoA hydratase: HWN34_07585; 3-hydroxyacyl-CoA dehydrogenase / enoyl-CoA hydratase / 3-hydroxybutyryl-CoA epimerase: HWN34_02445.
15. (S)-Hydroxydecanoyl-CoA <=> 3-Oxodecanoyl-CoA. Reaction R04743. No gene is listed for this step.
16. 3-Oxodecanoyl-CoA <=> Octanoyl-CoA + Acetyl-CoA. Octanoyl-CoA + Acetyl-CoA <=> CoA + 3-Oxodecanoyl-CoA (R03778, EC 2.3.1.16). Catalysed by acetyl-CoA acyltransferase: HWN34_04515.
17. Octanoyl-CoA => trans-Oct-2-enoyl-CoA. Octanoyl-CoA + FAD <=> trans-Oct-2-enoyl-CoA + FADH2 (R03777, EC 1.3.3.6, 1.3.8.7, 1.3.8.8). Catalysed by acyl-CoA oxidase: HWN34_12285, HWN34_28885; acyl-CoA dehydrogenase: HWN34_25925; long-chain-acyl-CoA dehydrogenase: HWN34_02455, HWN34_21270.
18. trans-Oct-2-enoyl-CoA <=> (S)-3-Hydroxyoctanoyl-CoA. (S)-3-Hydroxyoctanoyl-CoA <=> trans-Oct-2-enoyl-CoA + H2O (R04746, EC 4.2.1.17). Catalysed by enoyl-CoA hydratase: HWN34_07585; 3-hydroxyacyl-CoA dehydrogenase / enoyl-CoA hydratase / 3-hydroxybutyryl-CoA epimerase: HWN34_02445.
19. (S)-3-Hydroxyoctanoyl-CoA <=> 3-Oxooctanoyl-CoA. (S)-3-Hydroxyoctanoyl-CoA + NAD+ <=> 3-Oxooctanoyl-CoA + NADH + H+ (R04745, EC 1.1.1.35). Catalysed by 3-hydroxyacyl-CoA dehydrogenase / enoyl-CoA hydratase / 3-hydroxybutyryl-CoA epimerase: HWN34_02445.
20. 3-Oxooctanoyl-CoA <=> Hexanoyl-CoA + Acetyl-CoA. Hexanoyl-CoA + Acetyl-CoA <=> CoA + 3-Oxooctanoyl-CoA (R04747, EC 2.3.1.16). Catalysed by acetyl-CoA acyltransferase: HWN34_04515.
21. Hexanoyl-CoA => trans-Hex-2-enoyl-CoA. Hexanoyl-CoA + FAD <=> trans-Hex-2-enoyl-CoA + FADH2 (R04751, EC 1.3.3.6, 1.3.8.7, 1.3.8.8). Catalysed by acyl-CoA oxidase: HWN34_12285, HWN34_28885; acyl-CoA dehydrogenase: HWN34_25925; long-chain-acyl-CoA dehydrogenase: HWN34_02455, HWN34_21270.
22. trans-Hex-2-enoyl-CoA <=> (S)-Hydroxyhexanoyl-CoA. (S)-Hydroxyhexanoyl-CoA <=> trans-Hex-2-enoyl-CoA + H2O (R04749, EC 4.2.1.17). Catalysed by enoyl-CoA hydratase: HWN34_07585; 3-hydroxyacyl-CoA dehydrogenase / enoyl-CoA hydratase / 3-hydroxybutyryl-CoA epimerase: HWN34_02445.
23. (S)-Hydroxyhexanoyl-CoA <=> 3-Oxohexanoyl-CoA. (S)-Hydroxyhexanoyl-CoA + NAD+ <=> 3-Oxohexanoyl-CoA + NADH + H+ (R04748, EC 1.1.1.35). Catalysed by 3-hydroxyacyl-CoA dehydrogenase / enoyl-CoA hydratase / 3-hydroxybutyryl-CoA epimerase: HWN34_02445.
24. 3-Oxohexanoyl-CoA <=> Butanoyl-CoA + Acetyl-CoA. Acetyl-CoA + Butanoyl-CoA <=> CoA + 3-Oxohexanoyl-CoA (R01177, EC 2.3.1.16, 2.3.1.9). Catalysed by acetyl-CoA C-acetyltransferase: HWN34_02035, HWN34_02450, HWN34_07870, HWN34_10620, HWN34_18245; acetyl-CoA acyltransferase: HWN34_04515.
25. Butanoyl-CoA <=> Crotonoyl-CoA. Butanoyl-CoA + FAD <=> FADH2 + Crotonoyl-CoA (R01175, EC 1.3.3.6, 1.3.8.7). Catalysed by acyl-CoA oxidase: HWN34_12285, HWN34_28885; acyl-CoA dehydrogenase: HWN34_25925.
26. Crotonoyl-CoA <=> (S)-3-Hydroxybutanoyl-CoA. (S)-3-Hydroxybutanoyl-CoA <=> Crotonoyl-CoA + H2O (R03026, EC 4.2.1.17). Catalysed by enoyl-CoA hydratase: HWN34_07585; 3-hydroxyacyl-CoA dehydrogenase / enoyl-CoA hydratase / 3-hydroxybutyryl-CoA epimerase: HWN34_02445.
27. (S)-3-Hydroxybutanoyl-CoA <=> Acetoacetyl-CoA. (S)-3-Hydroxybutanoyl-CoA + NAD+ <=> Acetoacetyl-CoA + NADH + H+ (R01975, EC 1.1.1.35). Catalysed by 3-hydroxyacyl-CoA dehydrogenase / enoyl-CoA hydratase / 3-hydroxybutyryl-CoA epimerase: HWN34_02445.
28. Acetoacetyl-CoA <=> Acetyl-CoA. 2 Acetyl-CoA <=> CoA + Acetoacetyl-CoA (R00238, EC 2.3.1.16, 2.3.1.9). Catalysed by acetyl-CoA C-acetyltransferase: HWN34_02035, HWN34_02450, HWN34_07870, HWN34_10620, HWN34_18245; acetyl-CoA acyltransferase: HWN34_04515.

Fatty acid biosynthesis, initiation (module M00082, partly present):
1. Acetyl-CoA => Malonyl-CoA. ATP + Acetyl-CoA + HCO3- <=> ADP + Orthophosphate + Malonyl-CoA (R00742, EC 6.4.1.2). Catalysed by acetyl-CoA/propionyl-CoA/long-chain acyl-CoA carboxylase, biotin carboxylase, biotin carboxyl carrier protein: HWN34_20310.
2. Malonyl-CoA => Malonyl-[acyl-carrier protein]. Malonyl-CoA + Acyl-carrier protein <=> CoA + Malonyl-[acyl-carrier protein] (R01626, EC 2.3.1.39). Catalysed by [acyl-carrier-protein] S-malonyltransferase: HWN34_22800.
3. From the substrate of step 1: Acetyl-CoA => Acetyl-[acyl-carrier protein]. Reaction R01624. No gene is listed for this step.
4. Acetyl-[acyl-carrier protein] + Malonyl-[acyl-carrier protein] => Acetoacetyl-[acp]. Acetyl-[acyl-carrier protein] + Malonyl-[acyl-carrier protein] <=> Acetoacetyl-[acp] + CO2 + Acyl-carrier protein (R04355, EC 2.3.1.179). Catalysed by 3-oxoacyl-[acyl-carrier-protein] synthase II: HWN34_22785.
* Alternative to steps 3-4: Acetyl-CoA + Malonyl-[acyl-carrier protein] => Acetoacetyl-[acp]. Acetyl-CoA + Malonyl-[acyl-carrier protein] <=> Acetoacetyl-[acp] + CoA + CO2 (R10707, EC 2.3.1.180). Catalysed by 3-oxoacyl-[acyl-carrier-protein] synthase III: HWN34_01150, HWN34_02875, HWN34_22795.

Further reactions:
* Acetoacetyl-[acp] => (3R)-3-Hydroxybutanoyl-[acyl-carrier protein]. (3R)-3-Hydroxybutanoyl-[acyl-carrier protein] + NADP+ <=> Acetoacetyl-[acp] + NADPH + H+ (R04533, EC 1.1.1.100). Catalysed by 3-oxoacyl-[acyl-carrier protein] reductase: HWN34_05225, HWN34_18240, HWN34_22540, HWN34_25190, fabG (HWN34_25280), fabG (HWN34_27705), HWN34_27935.
* Butyryl-[acp] + Malonyl-[acyl-carrier protein] => 3-Oxohexanoyl-[acp]. Butyryl-[acp] + Malonyl-[acyl-carrier protein] <=> 3-Oxohexanoyl-[acp] + CO2 + Acyl-carrier protein (R04952, EC 2.3.1.179). Catalysed by 3-oxoacyl-[acyl-carrier-protein] synthase II: HWN34_22785.
* 3-Oxohexanoyl-[acp] => (3R)-3-Hydroxyhexanoyl-[acyl-carrier protein]. (3R)-3-Hydroxyhexanoyl-[acyl-carrier protein] + NADP+ <=> 3-Oxohexanoyl-[acp] + NADPH + H+ (R04953, EC 1.1.1.100). Catalysed by 3-oxoacyl-[acyl-carrier protein] reductase: HWN34_05225, HWN34_18240, HWN34_22540, HWN34_25190, fabG, HWN34_27935.
* Hexanoyl-[acp] + Malonyl-[acyl-carrier protein] => 3-Oxooctanoyl-[acp]. Hexanoyl-[acp] + Malonyl-[acyl-carrier protein] <=> 3-Oxooctanoyl-[acp] + CO2 + Acyl-carrier protein (R04957, EC 2.3.1.179). Catalysed by 3-oxoacyl-[acyl-carrier-protein] synthase II: HWN34_22785.
* 3-Oxooctanoyl-[acp] => (3R)-3-Hydroxyoctanoyl-[acyl-carrier protein]. (3R)-3-Hydroxyoctanoyl-[acyl-carrier protein] + NADP+ <=> 3-Oxooctanoyl-[acp] + NADPH + H+ (R04536, EC 1.1.1.100). Catalysed by 3-oxoacyl-[acyl-carrier protein] reductase: HWN34_05225, HWN34_18240, HWN34_22540, HWN34_25190, fabG, HWN34_27935.
* Octanoyl-[acp] + Malonyl-[acyl-carrier protein] => 3-Oxodecanoyl-[acp]. Octanoyl-[acp] + Malonyl-[acyl-carrier protein] <=> 3-Oxodecanoyl-[acp] + CO2 + Acyl-carrier protein (R04960, EC 2.3.1.179). Catalysed by 3-oxoacyl-[acyl-carrier-protein] synthase II: HWN34_22785.
* 3-Oxodecanoyl-[acp] => (3R)-3-Hydroxydecanoyl-[acyl-carrier protein]. (3R)-3-Hydroxydecanoyl-[acyl-carrier protein] + NADP+ <=> 3-Oxodecanoyl-[acp] + NADPH (R04534, EC 1.1.1.100). Catalysed by 3-oxoacyl-[acyl-carrier protein] reductase: HWN34_05225, HWN34_18240, HWN34_22540, HWN34_25190, fabG, HWN34_27935.
* Decanoyl-[acp] + Malonyl-[acyl-carrier protein] => 3-Oxododecanoyl-[acp]. Decanoyl-[acp] + Malonyl-[acyl-carrier protein] <=> 3-Oxododecanoyl-[acp] + CO2 + Acyl-carrier protein (R04963, EC 2.3.1.179). Catalysed by 3-oxoacyl-[acyl-carrier-protein] synthase II: HWN34_22785.
* 3-Oxododecanoyl-[acp] => (3R)-3-Hydroxydodecanoyl-[acyl-carrier protein]. (3R)-3-Hydroxydodecanoyl-[acyl-carrier protein] + NADP+ <=> 3-Oxododecanoyl-[acp] + NADPH + H+ (R04964, EC 1.1.1.100). Catalysed by 3-oxoacyl-[acyl-carrier protein] reductase: HWN34_05225, HWN34_18240, HWN34_22540, HWN34_25190, fabG, HWN34_27935.
* Dodecanoyl-[acyl-carrier protein] + Malonyl-[acyl-carrier protein] => 3-Oxotetradecanoyl-[acp]. Dodecanoyl-[acyl-carrier protein] + Malonyl-[acyl-carrier protein] <=> 3-Oxotetradecanoyl-[acp] + CO2 + Acyl-carrier protein (R04726, EC 2.3.1.179). Catalysed by 3-oxoacyl-[acyl-carrier-protein] synthase II: HWN34_22785.
* 3-Oxotetradecanoyl-[acp] => (3R)-3-Hydroxytetradecanoyl-[acyl-carrier protein]. (3R)-3-Hydroxytetradecanoyl-[acyl-carrier protein] + NADP+ <=> 3-Oxotetradecanoyl-[acp] + NADPH + H+ (R04566, EC 1.1.1.100). Catalysed by 3-oxoacyl-[acyl-carrier protein] reductase: HWN34_05225, HWN34_18240, HWN34_22540, HWN34_25190, fabG, HWN34_27935.
* Tetradecanoyl-[acp] + Malonyl-[acyl-carrier protein] => 3-Oxohexadecanoyl-[acp]. Tetradecanoyl-[acp] + Malonyl-[acyl-carrier protein] <=> 3-Oxohexadecanoyl-[acp] + CO2 + Acyl-carrier protein (R04968, EC 2.3.1.179). Catalysed by 3-oxoacyl-[acyl-carrier-protein] synthase II: HWN34_22785.
* 3-Oxohexadecanoyl-[acp] => (3R)-3-Hydroxypalmitoyl-[acyl-carrier protein]. (3R)-3-Hydroxypalmitoyl-[acyl-carrier protein] + NADP+ <=> 3-Oxohexadecanoyl-[acp] + NADPH + H+ (R04543, EC 1.1.1.100). Catalysed by 3-oxoacyl-[acyl-carrier protein] reductase: HWN34_05225, HWN34_18240, HWN34_22540, HWN34_25190, fabG, HWN34_27935.
* (6Z,9Z,12Z,15Z,18Z,21Z)-Tetracosahexaenoyl-CoA => (2E,6Z,9Z,12Z,15Z,18Z,21Z)-Tetracosaheptaenoyl-CoA. (6Z,9Z,12Z,15Z,18Z,21Z)-Tetracosahexaenoyl-CoA + Oxygen <=> (2E,6Z,9Z,12Z,15Z,18Z,21Z)-Tetracosaheptaenoyl-CoA + Hydrogen peroxide (R07934, EC 1.3.3.6). Catalysed by acyl-CoA oxidase: HWN34_12285, HWN34_28885.
* (6Z,9Z,12Z,15Z,18Z)-Tetracosapentaenoyl-CoA => (2E,6Z,9Z,12Z,15Z,18Z)-Tetracosahexaenoyl-CoA. (6Z,9Z,12Z,15Z,18Z)-Tetracosapentaenoyl-CoA + Oxygen <=> (2E,6Z,9Z,12Z,15Z,18Z)-Tetracosahexaenoyl-CoA + Hydrogen peroxide (R07950, EC 1.3.3.6). Catalysed by acyl-CoA oxidase: HWN34_12285, HWN34_28885.
* Hexadecanoic acid => Palmitoyl-CoA. ATP + Hexadecanoic acid + CoA <=> AMP + Palmitoyl-CoA + Diphosphate (R01280, EC 6.2.1.3). Catalysed by long-chain-fatty-acid---CoA ligase: HWN34_02620, HWN34_02910, HWN34_18250, HWN34_22090, HWN34_23990, HWN34_25915.
* Hexadecanoyl-[acp] => 3-Oxostearoyl-[acp]. Hexadecanoyl-[acp] + Malonyl-[acyl-carrier protein] <=> 3-Oxostearoyl-[acp] + Acyl-carrier protein + CO2 (R07762, EC 2.3.1.179). Catalysed by 3-oxoacyl-[acyl-carrier-protein] synthase II: HWN34_22785.
* 3-Oxostearoyl-[acp] => (3R)-3-Hydroxyoctadecanoyl-[acyl-carrier protein]. 3-Oxostearoyl-[acp] + NADPH + H+ <=> (3R)-3-Hydroxyoctadecanoyl-[acyl-carrier protein] + NADP+ (R07763, EC 1.1.1.100). Catalysed by 3-oxoacyl-[acyl-carrier protein] reductase: HWN34_05225, HWN34_18240, HWN34_22540, HWN34_25190, fabG, HWN34_27935.
* Links Octadecanoyl-[acyl-carrier protein] and Oleoyl-[acyl-carrier protein]. Octadecanoyl-[acyl-carrier protein] + 2 Reduced ferredoxin + Oxygen + 2 H+ <=> Oleoyl-[acyl-carrier protein] + 2 Oxidized ferredoxin + 2 H2O (R03370, EC 1.14.19.2). Catalysed by acyl-[acyl-carrier protein] desaturase: HWN34_02525.
* Links Stearoyl-CoA and Oleoyl-CoA. Stearoyl-CoA + 2 Ferrocytochrome b5 + Oxygen + 2 H+ <=> Oleoyl-CoA + 2 Ferricytochrome b5 + 2 H2O (R02222, EC 1.14.19.1). Catalysed by stearoyl-CoA desaturase (Delta-9 desaturase): HWN34_11040.
* Links Stearoyl-CoA and Oleoyl-CoA. Stearoyl-CoA + NADPH + H+ + Oxygen <=> Oleoyl-CoA + NADP+ + 2 H2O (R12048, EC 1.14.19.-). Catalysed by NADPH-dependent stearoyl-CoA 9-desaturase: HWN34_00235; stearoyl-CoA 9-desaturase NADPH oxidoreductase: HWN34_00230.

Modules complete in this genome:
* beta-Oxidation, acyl-CoA synthesis (M00086)
* beta-Oxidation (M00087)
